Pathway: Tyrosine metabolism - Rhodococcus sp. JS3073
KEGG pathway rhjs00350
Organism: Rhodococcus sp. JS3073 (Prokaryotes > Bacteria > Actinomycetota > Rhodococcus)
The steps and any description are KEGG's general ones. This genome's genes are matched to them by orthology.
Class: Metabolism > Amino acid metabolism

Tyrosine degradation, tyrosine => homogentisate (module M00044, partly present):
Step 1: L-Tyrosine <=> 3-(4-Hydroxyphenyl)pyruvate. L-Tyrosine + 2-Oxoglutarate <=> 3-(4-Hydroxyphenyl)pyruvate + L-Glutamate (R00734, EC 2.6.1.1, 2.6.1.9). Catalysed by aspartate aminotransferase: OYT95_21850; histidinol-phosphate aminotransferase: hisC (OYT95_16475), OYT95_32520, cobC (OYT95_32915), OYT95_33705.
Step 2: 3-(4-Hydroxyphenyl)pyruvate => Homogentisate. 3-(4-Hydroxyphenyl)pyruvate + Oxygen <=> Homogentisate + CO2 (R02521, EC 1.13.11.27). Catalysed by 4-hydroxyphenylpyruvate dioxygenase: hppD (OYT95_11260), hppD (OYT95_22455), hppD (OYT95_28490).
Step 3: Homogentisate => 4-Maleylacetoacetate. Homogentisate + Oxygen <=> 4-Maleylacetoacetate (R02519, EC 1.13.11.5). Catalysed by homogentisate 1,2-dioxygenase: OYT95_27115, OYT95_42910.
Step 4: 4-Maleylacetoacetate => 4-Fumarylacetoacetate. Reaction R03181. No gene is listed for this step.
Step 5: 4-Fumarylacetoacetate => Acetoacetate + Fumarate. Acetoacetate + Fumarate <=> 4-Fumarylacetoacetate + H2O (R01364, EC 3.7.1.2). Catalysed by fumarylacetoacetase: fahA (OYT95_27125).

Further reactions:
- 3,4-Dihydroxyphenylacetaldehyde => 3,4-Dihydroxyphenylacetate. 3,4-Dihydroxyphenylacetaldehyde + NAD+ + H2O <=> 3,4-Dihydroxyphenylacetate + NADH + H+ (R03300, EC 1.2.1.39, 1.2.1.5). Catalysed by aldehyde dehydrogenase (NAD(P)+): OYT95_30125; phenylacetaldehyde dehydrogenase: OYT95_22855, OYT95_23415, OYT95_26050.
- 3,4-Dihydroxyphenylacetaldehyde => 3,4-Dihydroxyphenylacetate. 3,4-Dihydroxyphenylacetaldehyde + NADP+ + H2O <=> 3,4-Dihydroxyphenylacetate + NADPH + H+ (R03302, EC 1.2.1.5). Catalysed by aldehyde dehydrogenase (NAD(P)+): OYT95_30125.
- Tyramine => 4-Hydroxyphenylacetaldehyde. Tyramine + H2O + Oxygen <=> 4-Hydroxyphenylacetaldehyde + Ammonia + Hydrogen peroxide (R02382, EC 1.4.3.21, 1.4.3.4). Catalysed by monoamine oxidase: OYT95_08020, OYT95_29940; primary-amine oxidase: OYT95_08640, OYT95_24475, OYT95_25505.
- 4-Hydroxyphenylacetaldehyde <=> 4-Hydroxyphenylacetate. 4-Hydroxyphenylacetaldehyde + NAD+ + H2O <=> 4-Hydroxyphenylacetate + NADH + H+ (R02695, EC 1.2.1.39, 1.2.1.5). Catalysed by aldehyde dehydrogenase (NAD(P)+): OYT95_30125; phenylacetaldehyde dehydrogenase: OYT95_22855, OYT95_23415, OYT95_26050.
- 2,5-Dihydroxybenzoate => Maleylpyruvate. 2,5-Dihydroxybenzoate + Oxygen <=> Maleylpyruvate (R02656, EC 1.13.11.4). Catalysed by gentisate 1,2-dioxygenase: OYT95_20765, OYT95_29380.
- Maleylpyruvate <=> 3-Fumarylpyruvate (R03868, EC 5.2.1.4). Catalysed by maleylpyruvate isomerase: OYT95_19415, OYT95_20755, OYT95_29390.
- 3-Fumarylpyruvate => Pyruvate + Fumarate. 3-Fumarylpyruvate + H2O <=> Fumarate + Pyruvate (R01085, EC 3.7.1.5). Catalysed by acylpyruvate hydrolase: OYT95_20760, OYT95_23960, OYT95_29385.
- 4-Hydroxyphenylacetate => 3,4-Dihydroxyphenylacetate. 4-Hydroxyphenylacetate + Oxygen + NADH + H+ <=> 3,4-Dihydroxyphenylacetate + NAD+ + H2O (R02698, EC 1.14.14.9). Catalysed by 4-hydroxyphenylacetate 3-monooxygenase: OYT95_17830, OYT95_20850, OYT95_25965, OYT95_26740, OYT95_29880, OYT95_39500; flavin reductase (NADH): OYT95_24405.
- 4-Hydroxyphenylacetaldehyde <=> 4-Hydroxyphenylacetate. 4-Hydroxyphenylacetaldehyde + NADP+ + H2O <=> 4-Hydroxyphenylacetate + NADPH + H+ (R02697, EC 1.2.1.5). Catalysed by aldehyde dehydrogenase (NAD(P)+): OYT95_30125.
- 4-Hydroxyphenylacetaldehyde => 4-Hydroxyphenylethanol. 4-Hydroxyphenylethanol + NAD+ <=> 4-Hydroxyphenylacetaldehyde + NADH + H+ (R04304, EC 1.1.1.90). Catalysed by aryl-alcohol dehydrogenase: OYT95_01250, OYT95_12290, OYT95_20800, OYT95_21875, OYT95_24745, OYT95_24935, OYT95_25175.
- 2,4-Dihydroxyhept-2-enedioate => Succinate semialdehyde. Succinate semialdehyde + Pyruvate <=> 2,4-Dihydroxyhept-2-enedioate (R01647, EC 4.1.2.52). Catalysed by 4-hydroxy-2-oxoheptanedioate aldolase: OYT95_13740, OYT95_17880, OYT95_28190.
- Succinate semialdehyde => Succinate. Succinate semialdehyde + NAD+ + H2O <=> Succinate + NADH + H+ (R00713, EC 1.2.1.16). Catalysed by succinate-semialdehyde dehydrogenase / glutarate-semialdehyde dehydrogenase: OYT95_02205, OYT95_08645, OYT95_08780, OYT95_14210, OYT95_17430, OYT95_20925, OYT95_22215, OYT95_28720, OYT95_34740, OYT95_40385.
- Succinate semialdehyde => Succinate. Succinate semialdehyde + NADP+ + H2O <=> Succinate + NADPH + H+ (R00714, EC 1.2.1.16, 1.2.1.79). Catalysed by succinate-semialdehyde dehydrogenase / glutarate-semialdehyde dehydrogenase: OYT95_02205, OYT95_08645, OYT95_08780, OYT95_14210, OYT95_17430, OYT95_20925, OYT95_22215, OYT95_28720, OYT95_34740, OYT95_40385.
- Dopamine => 3,4-Dihydroxyphenylacetaldehyde. Dopamine + H2O + Oxygen <=> 3,4-Dihydroxyphenylacetaldehyde + Ammonia + Hydrogen peroxide (R04300, EC 1.4.3.21, 1.4.3.4). Catalysed by monoamine oxidase: OYT95_08020, OYT95_29940; primary-amine oxidase: OYT95_08640, OYT95_24475, OYT95_25505.
- 3-Methoxytyramine => 3-Methoxy-4-hydroxyphenylacetaldehyde. 3-Methoxytyramine + H2O + Oxygen <=> 3-Methoxy-4-hydroxyphenylacetaldehyde + Hydrogen peroxide + Ammonia (R04890, EC 1.4.3.4). Catalysed by monoamine oxidase: OYT95_08020, OYT95_29940.
- 3-Methoxy-4-hydroxyphenylacetaldehyde => Homovanillate. 3-Methoxy-4-hydroxyphenylacetaldehyde + NAD+ + H2O <=> Homovanillate + NADH + H+ (R04888, EC 1.2.1.5). Catalysed by aldehyde dehydrogenase (NAD(P)+): OYT95_30125.
- 3-Methoxy-4-hydroxyphenylacetaldehyde => Homovanillate. 3-Methoxy-4-hydroxyphenylacetaldehyde + NADP+ + H2O <=> Homovanillate + NADPH + H+ (R04889, EC 1.2.1.5). Catalysed by aldehyde dehydrogenase (NAD(P)+): OYT95_30125.
- L-Noradrenaline => 3,4-Dihydroxymandelaldehyde. L-Noradrenaline + H2O + Oxygen <=> 3,4-Dihydroxymandelaldehyde + Ammonia + Hydrogen peroxide (R02532, EC 1.4.3.4). Catalysed by monoamine oxidase: OYT95_08020, OYT95_29940.
- 3,4-Dihydroxymandelaldehyde <=> 3,4-Dihydroxymandelate. 3,4-Dihydroxymandelaldehyde + NAD+ + H2O <=> 3,4-Dihydroxymandelate + NADH + H+ (R04882, EC 1.2.1.5). Catalysed by aldehyde dehydrogenase (NAD(P)+): OYT95_30125.
- 3,4-Dihydroxymandelaldehyde <=> 3,4-Dihydroxymandelate. 3,4-Dihydroxymandelaldehyde + NADP+ + H2O <=> 3,4-Dihydroxymandelate + NADPH + H+ (R04883, EC 1.2.1.5). Catalysed by aldehyde dehydrogenase (NAD(P)+): OYT95_30125.
- L-Normetanephrine => 3-Methoxy-4-hydroxyphenylglycolaldehyde. L-Normetanephrine + H2O + Oxygen <=> 3-Methoxy-4-hydroxyphenylglycolaldehyde + Ammonia + Hydrogen peroxide (R04893, EC 1.4.3.4). Catalysed by monoamine oxidase: OYT95_08020, OYT95_29940.
- 3-Methoxy-4-hydroxyphenylglycolaldehyde => 3-Methoxy-4-hydroxymandelate. 3-Methoxy-4-hydroxyphenylglycolaldehyde + NAD+ + H2O <=> 3-Methoxy-4-hydroxymandelate + NADH + H+ (R04891, EC 1.2.1.5). Catalysed by aldehyde dehydrogenase (NAD(P)+): OYT95_30125.
- 3-Methoxy-4-hydroxyphenylglycolaldehyde => 3-Methoxy-4-hydroxymandelate. 3-Methoxy-4-hydroxyphenylglycolaldehyde + NADP+ + H2O <=> 3-Methoxy-4-hydroxymandelate + NADPH + H+ (R04892, EC 1.2.1.5). Catalysed by aldehyde dehydrogenase (NAD(P)+): OYT95_30125.
- L-Adrenaline => 3,4-Dihydroxymandelaldehyde. L-Adrenaline + H2O + Oxygen <=> 3,4-Dihydroxymandelaldehyde + Methylamine + Hydrogen peroxide (R02919, EC 1.4.3.4). Catalysed by monoamine oxidase: OYT95_08020, OYT95_29940.
- L-Metanephrine => 3-Methoxy-4-hydroxyphenylglycolaldehyde. L-Metanephrine + H2O + Oxygen <=> 3-Methoxy-4-hydroxyphenylglycolaldehyde + Hydrogen peroxide + Methylamine (R04894, EC 1.4.3.4). Catalysed by monoamine oxidase: OYT95_08020, OYT95_29940.
- 3-Hydroxyphenylacetate => 3,4-Dihydroxyphenylacetate. 3-Hydroxyphenylacetate + Oxygen + NADH + H+ <=> 3,4-Dihydroxyphenylacetate + NAD+ + H2O (R03299, EC 1.14.14.9). Catalysed by 4-hydroxyphenylacetate 3-monooxygenase: OYT95_17830, OYT95_20850, OYT95_25965, OYT95_26740, OYT95_29880, OYT95_39500; flavin reductase (NADH): OYT95_24405.
- 3,4-Dihydroxyphenylethyleneglycol <=> 3,4-Dihydroxymandelaldehyde. 3,4-Dihydroxyphenylethyleneglycol + NAD+ <=> 3,4-Dihydroxymandelaldehyde + NADH + H+ (R04880, EC 1.1.1.1). Catalysed by alcohol dehydrogenase: OYT95_37375; S-(hydroxymethyl)glutathione dehydrogenase / alcohol dehydrogenase: OYT95_15570, OYT95_32805, OYT95_38980; alcohol dehydrogenase, propanol-preferring: OYT95_12900, OYT95_27925.

Compounds on the reference map, across all species:
Pyruvate; Succinate; L-Tyrosine; Fumarate; Phenol; Acetoacetate; Succinate semialdehyde; 3,4-Dihydroxy-L-phenylalanine; Tyramine; Hydroquinone; Homogentisate; L-Noradrenaline; 2,5-Dihydroxybenzoate; 4-Hydroxyphenylacetate; L-Adrenaline; 4-Coumarate; Dopaquinone; 4-Maleylacetoacetate; 3,5-Diiodo-L-tyrosine; 4-Fumarylacetoacetate; 3,4-Dihydroxyphenylacetate; 3-(4-Hydroxyphenyl)pyruvate; Maleic acid; L-Dopachrome; Thyroxine; Rosmarinate; Maleylpyruvate; N-Methyltyramine; Triiodothyronine; 3-Fumarylpyruvate; 3-Iodo-L-tyrosine; 2-Oxohept-3-enedioate; 4-Chlorophenylacetate; Dopamine; 4-Hydroxyphenylacetaldehyde; (R)-3-(4-Hydroxyphenyl)lactate; 3,4-Dihydroxyphenylacetaldehyde; 3-(3,4-Dihydroxyphenyl)pyruvate; 5-Carboxy-2-oxohept-3-enedioate; 5,6-Dihydroxyindole-2-carboxylate; 5-Carboxymethyl-2-hydroxymuconate; 3-Amino-3-(4-hydroxyphenyl)propanoate; 2-Hydroxy-5-carboxymethylmuconate semialdehyde; 4-(L-Alanin-3-yl)-2-hydroxy-cis,cis-muconate 6-semialdehyde; 5-(L-Alanin-3-yl)-2-hydroxy-cis,cis-muconate 6-semialdehyde; 4-Hydroxyphenylacetyl-CoA; 2-Hydroxy-3-(4-hydroxyphenyl)propenoate; 3,4-Dihydroxyphenylethyleneglycol; 3,4-Dihydroxymandelaldehyde; 5,6-Dihydroxyindole; Indole-5,6-quinone; 3,4-Dihydroxymandelate; 3-Methoxy-4-hydroxyphenylacetaldehyde; Homovanillate; 3-Methoxy-4-hydroxyphenylglycolaldehyde; 3-Methoxy-4-hydroxymandelate; Gentisate aldehyde; 3-Methoxytyramine; L-Metanephrine; L-Normetanephrine; 3-Hydroxyphenylacetate; 3-Methoxy-4-hydroxyphenylethyleneglycol; 4-Hydroxyphenylacetylglutamic acid; p-Hydroxyphenylacetylglycine; 2-Hydroxyhepta-2,4-dienedioate; 2-Carboxy-2,3-dihydro-5,6-dihydroxyindole; 4-Hydroxyphenylethanol; Salidroside; Stizolobate; Stizolobinate; Hordenine; 2,4-Dihydroxyhept-2-enedioate; 3,4-Dihydroxyphenylpropanoate; Cysteinyldopa; Phaeomelanin; Eumelanin; 5,6-Indolequinone-2-carboxylic acid; (R)-3-(3,4-Dihydroxyphenyl)lactate; Atromentin

Related pathways:
- Citrate cycle (TCA cycle); Phenylalanine metabolism; Phenylalanine, tyrosine and tryptophan biosynthesis; Pyruvate metabolism; Dioxin degradation; Butanoate metabolism
